KBase model GCF_000418365.1: Arginine and proline metabolism
Organism: Corynebacterium terpenotabidum Y-11
20 reactions and 18 genes.
The model file names no subsystems; reactions are grouped by the subsystem or pathway that their identifiers have in BiGG, VMH, KEGG or MetaCyc, so a group may be only a fragment of its pathway.

- O2 + D-Proline → H2O2 + H+ + 1-Pyrroline-2-carboxylate in the cytosol. D-Proline:oxygen oxidoreductase (deaminating) (EC 1.4.3.3), encoded by A606_RS11370.
- 2-Oxoglutarate + N-Acetylornithine ⇌ L-Glutamate + 2-Acetamido-5-oxopentanoate in the cytosol. N2-Acetyl-L-ornithine:2-oxoglutarate aminotransferase (EC 2.6.1.11), encoded by A606_RS05210.
- ATP + L-Glutamate ⇌ ADP + L-Glutamyl 5-phosphate in the cytosol. ATP:L-glutamate 5-phosphotransferase (EC 2.7.2.11), encoded by A606_RS03710.
- NADPH + H+ + L-Glutamyl 5-phosphate → NADP + Phosphate + L-Glutamate5-semialdehyde in the cytosol. L-glutamate-5-semialdehyde:NADP+ 5-oxidoreductase (phosphorylating) (EC 1.2.1.41), encoded by A606_RS03715.
- L-Glutamate5-semialdehyde → H2O + H+ + 1-Pyrroline-5-carboxylate in the cytosol. L-glutamate 5-semialdehyde dehydratase (spontaneous), no gene assigned.
- NADP + L-Proline ⇌ NADPH + 2 H+ + 1-Pyrroline-5-carboxylate in the cytosol. L-Proline:NADP+ 5-oxidoreductase (EC 1.5.1.2), encoded by A606_RS10380.
- NAD + L-Proline ⇌ NADH + 2 H+ + 1-Pyrroline-5-carboxylate in the cytosol. L-Proline:NAD+ 5-oxidoreductase (EC 1.5.1.2), encoded by A606_RS10380.
- Acetyl-CoA + L-Glutamate → CoA + H+ + N-Acetyl-L-glutamate in the cytosol. Acetyl-CoA:L-glutamate N-acetyltransferase (EC 2.3.1.1), encoded by A606_RS05200.
- L-Glutamate + N-Acetylornithine ⇌ Ornithine + N-Acetyl-L-glutamate in the cytosol. N2-Acetyl-L-ornithine:L-glutamate N-acetyltransferase (EC 2.3.1.35), encoded by A606_RS05200.
- Ornithine → NH3 + L-Proline in the cytosol. L-ornithine ammonia-lyase (cyclizing; L-proline-forming) (EC 4.3.1.12), encoded by A606_RS04045 and A606_RS04130.
- Ornithine + Carbamoylphosphate → Phosphate + H+ + Citrulline in the cytosol. Carbamoyl-phosphate:L-ornithine carbamoyltransferase (EC 2.1.3.3), encoded by A606_RS05215.
- Ornithine + H+ → CO2 + Putrescine in the cytosol. L-ornithine carboxy-lyase (putrescine-forming) (EC 4.1.1.17), no gene assigned.
- ATP + N-Acetyl-L-glutamate ⇌ ADP + n-acetylglutamyl-phosphate in the cytosol. ATP:N-acetyl-L-glutamate 5-phosphotransferase (EC 2.7.2.8), encoded by A606_RS05205.
- NADPH + H+ + n-acetylglutamyl-phosphate → NADP + Phosphate + 2-Acetamido-5-oxopentanoate in the cytosol. N-acetyl-L-glutamate-5-semialdehyde:NADP+ 5-oxidoreductase (phosphrylating) (EC 1.2.1.38), encoded by A606_RS05195.
- H2O + 4-Guanidinobutanamide → NH3 + 4-Guanidinobutanoate in the cytosol. 4-Guanidinobutanamide amidohydrolase (EC 3.5.1.4), encoded by A606_RS01485.
- O2 + cis-4-Hydroxy-D-proline → H2O2 + H+ + 1-Pyrroline-4-hydroxy-2-carboxylate in the cytosol. cis-4-Hydroxy-D-proline:oxygen oxidoreductase (deaminating) (EC 1.4.3.3), encoded by A606_RS11370.
- H2O + Agmatine → Urea + Putrescine in the cytosol. Agmatine amidinohydrolase (EC 3.5.3.11), encoded by A606_RS03885.
- H2O + NADP + 4-Aminobutanal → NADPH + 2 H+ + GABA in the cytosol. 4-Aminobutyraldehyde:NAD+ oxidoreductase (EC 1.2.1.3), encoded by A606_RS11440 and A606_RS11825 and A606_RS08115 and A606_RS03765.
- H2O + NAD + 4-Aminobutanal → NADH + 2 H+ + GABA in the cytosol. 4-aminobutanal:NAD+ 1-oxidoreductase (EC 1.2.1.-, 1.2.1.19, 1.2.1.3), encoded by A606_RS03765 and A606_RS11825 and A606_RS08115 and A606_RS11440.
- H2O + 3 H+ + Allophanate → 2 CO2 + 2 NH3 in the cytosol. Urea-1-carboxylate amidohydrolase (EC 3.5.1.54), encoded by A606_RS02815.

Genes: A606_RS03710, A606_RS05200, A606_RS04045, A606_RS04130, A606_RS11370, A606_RS05210, A606_RS01485, A606_RS05205, A606_RS10380, A606_RS03885, A606_RS11440, A606_RS11825, A606_RS08115, A606_RS03765, A606_RS03715, A606_RS05195, A606_RS02815, A606_RS05215